# Cardiolipin Biosynthesis CL(14:0/20:5(5Z,8Z,11Z,14Z,17Z)/22:6(4Z,7Z,10Z,13Z,16Z,19Z)/18:0) (SMP0202420, PW204113)

Organism: Homo sapiens
Category: Metabolite Pathway / Metabolic

## Description
Cardiolipin (CL) is an important component of the inner mitochondrial membrane where it constitutes about 20% of the total lipid composition. It is essential for the optimal function of numerous enzymes that are involved in mitochondrial energy metabolism (Wikipedia). Cardiolipin biosynthesis occurs mainly in the mitochondria, but there also exists an alternative synthesis route for CDP-diacylglycerol that takes place in the endoplasmic reticulum. This second route may supplement this pathway. All membrane-localized enzymes are coloured dark green in the image. First, dihydroxyacetone phosphate (or glycerone phosphate) from glycolysis is used by the cytosolic enzyme glycerol-3-phosphate dehydrogenase [NAD(+)] to synthesize sn-glycerol 3-phosphate. Second, the mitochondrial outer membrane enzyme glycerol-3-phosphate acyltransferase esterifies an acyl-group to the sn-1 position of sn-glycerol 3-phosphate to form 1-acyl-sn-glycerol 3-phosphate (lysophosphatidic acid or LPA). Third, the enzyme 1-acyl-sn-glycerol-3-phosphate acyltransferase converts LPA into phosphatidic acid (PA or 1,2-diacyl-sn-glycerol 3-phosphate) by esterifying an acyl-group to the sn-2 position of the glycerol backbone. PA is then transferred to the inner mitochondrial membrane to continue cardiolipin synthesis. Fourth, magnesium-dependent phosphatidate cytidylyltransferase catalyzes the conversion of PA into CDP-diacylglycerol. Fifth, CDP-diacylglycerol--glycerol-3-phosphate 3-phosphatidyltransferase synthesizes phosphatidylglycerophosphate (PGP). Sixth, phosphatidylglycerophosphatase and protein-tyrosine phosphatase dephosphorylates PGP to form phosphatidylglycerol (PG). Last, cardiolipin synthase catalyzes the synthesis of cardiolipin by transferring a phosphatidyl group from a second CDP-diacylglycerol to PG. It requires a divalent metal cation cofactor.

## Reactions among these elements
1. Dihydroxyacetone phosphate + NADH => Glycerol 3-phosphate + NAD; catalyst: Glycerol-3-phosphate dehydrogenase [NAD(+)], cytoplasmic (GPD1)
2. CDP-DG(14:0/20:5(5Z,8Z,11Z,14Z,17Z)) + Glycerol 3-phosphate => PGP(14:0/20:5(5Z,8Z,11Z,14Z,17Z)) + Cytidine monophosphate; catalyst: CDP-diacylglycerol--glycerol-3-phosphate 3-phosphatidyltransferase, mitochondrial
3. Tetradecanoyl-CoA  + Glycerol 3-phosphate => Coenzyme A + LysoPA(14:0/0:0); catalyst: Glycerol-3-phosphate acyltransferase (GPAM), glycerol-3-phosphate acyltransferase
4. LysoPA(14:0/0:0) + Eicosapentaenoyl-CoA => Coenzyme A + PA(14:0/20:5(5Z,8Z,11Z,14Z,17Z)); catalyst: 1-Acyl-sn-glycerol-3-phosphate acyltransferase epsilon

## Proteins
Glycerol-3-phosphate dehydrogenase [NAD(+)], cytoplasmic (GPD1, P21695); 1-Acyl-sn-glycerol-3-phosphate acyltransferase epsilon (AGPAT5, Q9NUQ2); Phosphatidate cytidylyltransferase 2 (CDS2, O95674); CDP-diacylglycerol--glycerol-3-phosphate 3-phosphatidyltransferase, mitochondrial (PGS1, Q32NB8); Phosphatidylglycerophosphatase and protein-tyrosine phosphatase 1 (PTPMT1, Q8WUK0); Cardiolipin synthase (CRLS1, Q9UJA2); Glycerol-3-phosphate acyltransferase

## Genes in the diagram
GPAM

## Metabolites
CDP-DG(14:0/20:5(5Z,8Z,11Z,14Z,17Z)); CDP-DG(22:6(4Z,7Z,10Z,13Z,16Z,19Z)/18:0); Coenzyme A; Cytidine monophosphate; Cytidine triphosphate; Dihydroxyacetone phosphate; Eicosapentaenoyl-CoA; Glycerol 3-phosphate; Hydrogen Ion; LysoPA(14:0/0:0); NAD; NADH; PA(14:0/20:5(5Z,8Z,11Z,14Z,17Z)); PG(16:0/16:0); PGP(14:0/20:5(5Z,8Z,11Z,14Z,17Z)); Phosphate; Pyrophosphate; Tetradecanoyl-CoA ; Water

## References
PMID 16678169, PMID 21173190, PMID 22409430, PMID 18238778, PMID 24549054, PMID 7772607, PMID 14702039, PMID 17974005